One subsystem of EMBL GEMs Arthrobacter crystallopoietes DSM 20117, a genome-scale metabolic model of Arthrobacter crystallopoietes DSM 20117: 5 reactions and 4 genes.
The model file names no subsystems; reactions are grouped by the subsystem or pathway that their identifiers have in BiGG, VMH, KEGG or MetaCyc, so a group may be only a fragment of its pathway.

1. Beta-glucosidase, EC 3.2.1.74
   H2O + Cellobiose -> 2 D-Glucose  (cytosol)
   Genes: WP_074702631.1

2. Beta-fructofuranosidase
   H2O + Alpha,alpha'-Trehalose 6-phosphate -> D-Fructose + D-Glucose 6-phosphate  (cytosol)
   Genes: WP_074701365.1

3. Maltose 6  phosphate glucosidase, EC 3.2.1.122
   H2O + Maltose 6'-phosphate -> D-Glucose 6-phosphate + D-Glucose  (cytosol)
   Genes: WP_074701365.1

4. Alpha glucosidase, EC 3.2.1.20
   H2O + Maltose -> 2 D-Glucose  (cytosol)
   Genes: WP_074702401.1

5. Maltose phosphorylase, EC 2.4.1.8
   Maltose + Phosphate -> D-Glucose + Beta D Glucose 1 phosphate  (cytosol)
   Genes: WP_074699989.1

Genes: WP_074702631.1, WP_074701365.1, WP_074702401.1, WP_074699989.1

Subsystem: Starch and sucrose metabolism